ATP-driven transport in an organism or community that the file does not name
Subsystem of completeGapfilledEcoliModel (Tjmoutinho/CANYUNs), a genome-scale metabolic model of an organism or community that the file does not name. It holds 3 reactions and 14 genes.
The model file names no subsystems; reactions are grouped by the subsystem or pathway that their identifiers have in BiGG, VMH, KEGG or MetaCyc, so a group may be only a fragment of its pathway.

1. L-arginine transport via ABC system, EC 3.6.3.21
   L-Arginine [extracellular space] + ATP [cytosol] + H2O [cytosol] → ADP [cytosol] + L-Arginine [cytosol] + H+ [cytosol] + Phosphate [cytosol]
   Genes: fig_511145_12_peg_4234_b4106_VBIEscCol129921_4234_ or (fig_511145_12_peg_2401_b2306_VBIEscCol129921_2401_ and fig_511145_12_peg_2402_b2307_VBIEscCol129921_2402_ and fig_511145_12_peg_2403_b2308_VBIEscCol129921_2403_ and fig_511145_12_peg_2405_b2310_VBIEscCol129921_2405_) or (fig_511145_12_peg_889_b0860_VBIEscCol129921_0889_ and fig_511145_12_peg_890_b0861_VBIEscCol129921_0890_ and fig_511145_12_peg_891_b0862_VBIEscCol129921_0891_ and fig_511145_12_peg_893_b0864_VBIEscCol129921_0893_)

2. L-lysine transport via ABC system, EC 3.6.3.21
   ATP [cytosol] + H2O [cytosol] + L-Lysine [extracellular space] → ADP [cytosol] + H+ [cytosol] + L-Lysine [cytosol] + Phosphate [cytosol]
   Genes: fig_511145_12_peg_2401_b2306_VBIEscCol129921_2401_ and fig_511145_12_peg_2402_b2307_VBIEscCol129921_2402_ and fig_511145_12_peg_2403_b2308_VBIEscCol129921_2403_ and fig_511145_12_peg_2405_b2310_VBIEscCol129921_2405_

3. L-threonine transport via ABC system
   ATP [cytosol] + H2O [cytosol] + L-Threonine [extracellular space] → ADP [cytosol] + H+ [cytosol] + Phosphate [cytosol] + L-Threonine [cytosol]
   Genes: fig_511145_12_peg_3552_b3454_VBIEscCol129921_3552_ and fig_511145_12_peg_3553_b3455_VBIEscCol129921_3553_ and fig_511145_12_peg_3554_b3456_VBIEscCol129921_3554_ and fig_511145_12_peg_3555_b3457_VBIEscCol129921_3555_ and fig_511145_12_peg_3559_b3460_VBIEscCol129921_3559_

Genes: fig_511145_12_peg_4234_b4106_VBIEscCol129921_4234_, fig_511145_12_peg_2401_b2306_VBIEscCol129921_2401_, fig_511145_12_peg_2402_b2307_VBIEscCol129921_2402_, fig_511145_12_peg_2403_b2308_VBIEscCol129921_2403_, fig_511145_12_peg_2405_b2310_VBIEscCol129921_2405_, fig_511145_12_peg_889_b0860_VBIEscCol129921_0889_, fig_511145_12_peg_890_b0861_VBIEscCol129921_0890_, fig_511145_12_peg_891_b0862_VBIEscCol129921_0891_, fig_511145_12_peg_893_b0864_VBIEscCol129921_0893_, fig_511145_12_peg_3552_b3454_VBIEscCol129921_3552_, fig_511145_12_peg_3553_b3455_VBIEscCol129921_3553_, fig_511145_12_peg_3554_b3456_VBIEscCol129921_3554_, fig_511145_12_peg_3555_b3457_VBIEscCol129921_3555_, fig_511145_12_peg_3559_b3460_VBIEscCol129921_3559_